One subsystem of B_wexlerae (DriesClose/Validation-PaRMMoSaHN), a genome-scale metabolic model of an organism or community that the file does not name: 3 reactions and 5 genes.

reaction | equation | compartment | EC | gene rule | PMID
3-hydroxypropanoate:NAD+ oxidoreductase | NAD + Hydracrylic acid ⇌ H+ + NADH + 3-Oxopropanoate | cytosol | 1.1.1.59 | KMAKEL_02405 or KMAKEL_13690 or KMAKEL_18440 | -
L-Alanine:3-oxopropanoate aminotransferase | L-Alanine + 3-Oxopropanoate ⇌ Pyruvate + beta-Alanine | cytosol | 2.6.1.18 | KMAKEL_01815 or KMAKEL_05580 | -
L-Alanine:3-oxopropanoate aminotransferase | L-Alanine + 3-Oxo-2-methylpropanoate ⇌ Pyruvate + L-3-Amino-isobutyrate | cytosol | 2.6.1.18 | KMAKEL_01815 or KMAKEL_05580 | -

Genes: KMAKEL_01815, KMAKEL_05580, KMAKEL_02405, KMAKEL_13690, KMAKEL_18440

Subsystem: beta-alanine biosynthesis II